One subsystem of ec042 (PaulineGHG/aucomana), a genome-scale metabolic model of an organism or community that the file does not name: 6 reactions and 4 genes.

- GDP + ATP -> ADP + GTP in the cytosol. ATP:nucleoside-diphosphate phosphatransferase, encoded by predicted_CP000802_1_2656_vs_FN554766.1;predicted_ECIAI1_2570_vs_FN554766.1;predicted_UTI89_C2840_vs_FN554766.1.
- ATP + GDP -> AMP + ppGpp + H+ in the cytosol. GTP pyrophosphokinase, encoded by (EC042_3983) or (EC042_2981).
- H2O + ppGpp -> GDP + diphosphate in the cytosol. guanosine-3',5'-bis(diphosphate) 3'-pyrophosphohydrolase, encoded by EC042_3983.
- ATP + GTP -> H+ + pppGpp + AMP in the cytosol. GTP pyrophosphokinase, encoded by (EC042_3983) or (EC042_2981).
- H2O + pppGpp -> ppGpp + H+ + phosphate in the cytosol. guanosine-5'-triphosphate,3'-diphosphate pyrophosphatase, encoded by EC042_4156.
- pppGpp + H2O -> GTP + diphosphate in the cytosol. guanosine-3',5'-bis(diphosphate) 3'-pyrophosphohydrolase, encoded by EC042_3983.

Genes: predicted_CP000802_1_2656_vs_FN554766.1;predicted_ECIAI1_2570_vs_FN554766.1;predicted_UTI89_C2840_vs_FN554766.1, EC042_3983, EC042_2981, EC042_4156

Subsystem: ppGpp biosynthesis